Glycolysis / Gluconeogenesis in Modestobacter italicus
Subsystem of KBase model GCF_000306785.1, a genome-scale metabolic model of Modestobacter italicus. It holds 19 reactions and 47 genes.
The model file names no subsystems; reactions are grouped by the subsystem or pathway that their identifiers have in BiGG, VMH, KEGG or MetaCyc, so a group may be only a fragment of its pathway.

1. D-Glyceraldehyde-3-phosphate:NAD+ oxidoreductase(phosphorylating), EC 1.2.1.12, 1.2.1.59
   NAD + Phosphate + Glyceraldehyde3-phosphate <-> NADH + H+ + 1,3-Bisphospho-D-glycerate  (cytosol)
   Genes: MODMU_RS17325

2. ATP:3-phospho-D-glycerate 1-phosphotransferase, EC 2.7.2.3
   ATP + 3-Phosphoglycerate <-> ADP + 1,3-Bisphospho-D-glycerate  (cytosol)
   Genes: MODMU_RS17320

3. 3-Phospho-D-glyceroyl phosphate phosphohydrolase, EC 3.6.1.7
   H2O + 1,3-Bisphospho-D-glycerate -> Phosphate + H+ + 3-Phosphoglycerate  (cytosol)
   Genes: MODMU_RS20935

4. 2-Phospho-D-glycerate 2,3-phosphomutase, EC 5.4.2.1, 5.4.2.11, 5.4.2.12
   2-Phospho-D-glycerate <-> 3-Phosphoglycerate  (cytosol)
   Genes: MODMU_RS08315 and MODMU_RS03260 and MODMU_RS12405 and MODMU_RS23785

5. GTP:oxaloacetate carboxy-lyase (adding GTP;phosphoenolpyruvate-forming), EC 4.1.1.32
   Oxaloacetate + GTP -> CO2 + GDP + Phosphoenolpyruvate  (cytosol)
   Genes: MODMU_RS24965 and MODMU_RS13980

6. ATP:pyruvate 2-O-phosphotransferase, EC 2.7.1.40
   ATP + Pyruvate <-> ADP + Phosphoenolpyruvate + H+  (cytosol)
   Genes: MODMU_RS16220

7. 2-phospho-D-glycerate hydro-lyase (phosphoenolpyruvate-forming), EC 4.2.1.11
   2-Phospho-D-glycerate <-> H2O + Phosphoenolpyruvate  (cytosol)
   Genes: MODMU_RS04690

8. (S)-Lactate:NAD+ oxidoreductase, EC 1.1.1.27
   NAD + L-Lactate <-> NADH + Pyruvate + H+  (cytosol)
   Genes: MODMU_RS25530 and MODMU_RS02485 and MODMU_RS17435 and MODMU_RS16720

9. pyruvate:thiamin diphosphate acetaldehydetransferase (decarboxylating), EC 1.2.4.1, 2.2.1.6, 4.1.1.1
   Pyruvate + TPP + H+ -> CO2 + 2-Hydroxyethyl-ThPP  (cytosol)
   Genes: (MODMU_RS21155 and MODMU_RS21160) or MODMU_RS08885 or (MODMU_RS24840 and MODMU_RS24835)

10. 2-(alpha-Hydroxyethyl)thiamine diphosphate:lipoamide, EC 1.2.4.1
   Lipoamide + 2-Hydroxyethyl-ThPP <-> TPP + S-Acetyldihydrolipoamide  (cytosol)
   Genes: MODMU_RS08885 or (MODMU_RS24840 and MODMU_RS24835)

11. acetyl-CoA:enzyme N6-(dihydrolipoyl)lysine S-acetyltransferase, EC 2.3.1.12
   Acetyl-CoA + Dihydrolipoamide <-> CoA + S-Acetyldihydrolipoamide  (cytosol)
   Genes: MODMU_RS24830

12. D-glyceraldehyde-3-phosphate aldose-ketose-isomerase, EC 5.3.1.1
   Glyceraldehyde3-phosphate <-> Glycerone-phosphate  (cytosol)
   Genes: MODMU_RS17315

13. Ethanol:NAD+ oxidoreductase, EC 1.1.1.1, 1.1.1.71
   NAD + Ethanol <-> NADH + H+ + Acetaldehyde  (cytosol)
   Genes: MODMU_RS11005 and MODMU_RS01910 and MODMU_RS25685 and MODMU_RS25225 and MODMU_RS14025 and MODMU_RS08365 and MODMU_RS25630 and MODMU_RS11525 and MODMU_RS14105 and MODMU_RS14035 and MODMU_RS01395 and MODMU_RS11755

14. Acetaldehyde:NAD+ oxidoreductase, EC 1.2.1.3, 1.2.1.5
   H2O + NAD + Acetaldehyde -> NADH + Acetate + 2 H+  (cytosol)
   Genes: MODMU_RS22740 and MODMU_RS13715 and MODMU_RS22735 and MODMU_RS20120 and MODMU_RS14030

15. Acetate:CoA ligase (AMP-forming), EC 6.2.1.1
   ATP + CoA + Acetate <-> PPi + AMP + Acetyl-CoA + H+  (cytosol)
   Genes: MODMU_RS02950 and MODMU_RS12985

16. alpha-D-Glucose 1-phosphate 1,6-phosphomutase, EC 5.4.2.2, 5.4.2.5
   Glucose-1-phosphate <-> D-glucose-6-phosphate  (cytosol)
   Genes: MODMU_RS26240

17. alpha-D-Glucose 6-phosphate ketol-isomerase, EC 5.1.3.15, 5.3.1.9
   D-glucose-6-phosphate <-> beta-D-Glucose 6-phosphate  (cytosol)
   Genes: MODMU_RS20425

18. beta-D-Glucose 6-phosphate ketol-isomerase, EC 5.3.1.9
   beta-D-Glucose 6-phosphate <-> D-fructose-6-phosphate  (cytosol)
   Genes: MODMU_RS20425

19. D-glucose 1-epimerase, EC 5.1.3.3
   D-Glucose <-> beta-D-Glucose  (cytosol)
   Genes: MODMU_RS15035 and MODMU_RS11220 and MODMU_RS04350 and MODMU_RS00215

Genes: MODMU_RS08885, MODMU_RS24840, MODMU_RS24835, MODMU_RS16220, MODMU_RS17325, MODMU_RS22740, MODMU_RS13715, MODMU_RS22735, MODMU_RS20120, MODMU_RS14030, MODMU_RS24965, MODMU_RS13980, MODMU_RS20425, MODMU_RS25530, MODMU_RS02485, MODMU_RS17435, MODMU_RS16720, MODMU_RS17315, MODMU_RS24830, MODMU_RS17320, MODMU_RS08315, MODMU_RS03260, MODMU_RS12405, MODMU_RS23785, MODMU_RS20935, MODMU_RS11005, MODMU_RS01910, MODMU_RS25685, MODMU_RS25225, MODMU_RS14025, MODMU_RS08365, MODMU_RS25630, MODMU_RS11525, MODMU_RS14105, MODMU_RS14035, MODMU_RS01395, MODMU_RS11755, MODMU_RS21155, MODMU_RS21160, MODMU_RS04690, MODMU_RS02950, MODMU_RS12985, MODMU_RS26240, MODMU_RS15035, MODMU_RS11220, MODMU_RS04350, MODMU_RS00215